Path2Models BMID000000140420: Pyruvate metabolism
Organism: Hirschia baltica (strain ATCC 49814 / DSM 5838 / IFAM 1418)
39 reactions and 56 genes.
The model assigns no subsystems; reactions are grouped by the KEGG pathway of their KEGG reaction, so a group may be only a fragment of its pathway. Arrows are two-way because the pipeline did not curate directions.

1. Acetyl-CoA:acetyl-CoA C-acetyltransferase (MNXR341_i), EC 2.3.1.16, 2.3.1.9
   CoA + acetoacetyl-CoA(4-) ⇌ 2 acetyl-CoA(4-)  (intracellular)
   Genes: Hbal_0930 or Hbal_2198 or Hbal_2835
   KEGG R00238

2. acetyl-CoA:enzyme N6-(dihydrolipoyl)lysine S-acetyltransferase (MNXR15075_i), EC 2.3.1.12
   dihydrolipoylprotein + acetyl-CoA(4-) ⇌ CoA + [Dihydrolipoyllysine-residue acetyltransferase] S-acetyldihydrolipoyllysine  (intracellular)
   Genes: Hbal_1686 or Hbal_1617 or Hbal_1685 or Hbal_1687 or Hbal_1688 or Hbal_2239
   KEGG R02569

3. R03270 (MNXR59470_i), EC 1.2.4.1
   H(+) + [Dihydrolipoyllysine-residue acetyltransferase] S-acetyldihydrolipoyllysine + Thiamine diphosphate ⇌ 2-Hydroxyethyl-ThPP + Enzyme N6-(lipoyl)lysine  (intracellular)
   Genes: Hbal_1687 or Hbal_1688 or Hbal_1617 or Hbal_1685 or Hbal_1686 or Hbal_2239
   KEGG R03270

4. pyruvate:thiamin diphosphate acetaldehydetransferase (decarboxylating) (MNXR59103_i), EC 1.2.4.1, 2.2.1.6, 4.1.1.1
   H(+) + H(+) + pyruvate + Thiamine diphosphate ⇌ CO(2) + 2-Hydroxyethyl-ThPP  (intracellular)
   Genes: Hbal_1687 or Hbal_1688 or Hbal_0467 or Hbal_0468 or Hbal_2610 or Hbal_1617 or Hbal_1685 or Hbal_1686 or Hbal_2239 or MetaCyc_GHMV_1709_MONOMER or MetaCyc_GHMV_1710_MONOMER
   KEGG R00014

5. phosphate:oxaloacetate carboxy-lyase (adding phosphate;phosphoenolpyruvate-forming) (MNXR4381_i), EC 4.1.1.31
   H(+) + oxaloacetate + phosphate ⇌ CO(2) + H2O + phosphoenolpyruvate  (intracellular)
   Genes: Hbal_1952
   KEGG R00345

6. (S)-Malate:NADP+ oxidoreductase(oxaloacetate-decarboxylating) (MNXR3471_i), EC 1.1.1.38, 1.1.1.39, 1.1.1.40, 4.1.1.3
   CO(2) + pyruvate + NADPH ⇌ NADP(+) + (S)-malate  (intracellular)
   Genes: Hbal_3099 or MetaCyc_GHMV_2296_MONOMER or MetaCyc_GHMV_3147_MONOMER
   KEGG R00216

7. (S)-malate hydro-lyase (fumarate-forming) (MNXR2338_i), EC 4.2.1.2
   H2O + fumarate(2-) ⇌ (S)-malate  (intracellular)
   Genes: Hbal_0437 or MetaCyc_GHMV_441_MONOMER
   KEGG R01082

8. (S)-malate:NAD+ oxidoreductase (MNXR3464_i), EC 1.1.1.299, 1.1.1.37, 1.1.1.38
   H(+) + NADH(2-) + oxaloacetate ⇌ NAD(+) + (S)-malate  (intracellular)
   Genes: Hbal_2253
   KEGG R00342

9. (S)-malate:NAD+ oxidoreductase (decarboxylating) (MNXR3470_i), EC 1.1.1.38, 1.1.1.39, 1.1.1.40, 4.1.1.3
   NAD(+) + (S)-malate ⇌ NADH(2-) + CO(2) + pyruvate  (intracellular)
   Genes: Hbal_3099 or MetaCyc_GHMV_2296_MONOMER
   KEGG R00214

10. pyruvate:ferredoxin 2-oxidoreductase (CoA-acetylating) (MNXR56605_i), EC 1.2.7.-, 1.2.7.1
   H(+) + CO(2) + reduced ferredoxin + acetyl-CoA(4-) ⇌ CoA + oxidized ferredoxin + pyruvate  (intracellular)
   Genes: Hbal_1617 or Hbal_1685 or Hbal_1686 or Hbal_1687 or Hbal_1688 or Hbal_2239
   KEGG R01196

11. ATP:pyruvate 2-O-phosphotransferase (MNXR4545_i), EC 2.7.1.40
   pyruvate + ATP ⇌ H(+) + ADP + phosphoenolpyruvate  (intracellular)
   Genes: Hbal_1543 or Hbal_1925 or MetaCyc_GHMV_1564_MONOMER
   KEGG R00200

12. ATP:pyruvate,phosphate phosphotransferase (MNXR4389_i), EC 2.7.9.1
   pyruvate + ATP + phosphate ⇌ H(+) + diphosphate(3-) + AMP + phosphoenolpyruvate  (intracellular)
   Genes: Hbal_1127 or MetaCyc_GHMV_1140_MONOMER
   KEGG R00206

13. NTP:pyruvate O2-phosphotransferase (MNXR15015_i), EC 2.7.1.40
   pyruvate + ribonucleoside triphosphate ⇌ ribonucleoside diphosphate + phosphoenolpyruvate  (intracellular)
   Genes: Hbal_1543
   KEGG R02320

14. ATP:oxaloacetate carboxy-lyase (transphosphorylating;phosphoenolpyruvate-forming) (MNXR4383_i), EC 4.1.1.49
   CO(2) + ADP + phosphoenolpyruvate ⇌ ATP + oxaloacetate  (intracellular)
   Genes: Hbal_1952 or MetaCyc_GHMV_1982_MONOMER
   KEGG R00341

15. (S)-Lactate:oxaloacetate oxidoreductase (MNXR6946_i), EC 1.1.99.7
   pyruvate + (S)-malate ⇌ (S)-lactate + oxaloacetate  (intracellular)
   Genes: Hbal_2679 or Hbal_2760
   KEGG R01447

16. (S)-Lactate:ferricytochrome-c 2-oxidoreductase (MNXR3190_i), EC 1.1.2.3
   2 H(+) + pyruvate + 2 ferrocytochrome c ⇌ (S)-lactate + 2 ferricytochrome c  (intracellular)
   Genes: Hbal_2679 or Hbal_2760
   KEGG R00196

17. (S)-Lactate:NAD+ oxidoreductase (MNXR3215_i), EC 1.1.1.27
   H(+) + NADH(2-) + pyruvate ⇌ (S)-lactate + NAD(+)  (intracellular)
   Genes: Hbal_2679 or Hbal_2760 or MetaCyc_GHMV_2296_MONOMER
   KEGG R00703

18. Acetaldehyde:NAD+ oxidoreductase (MNXR657_i), EC 1.17.1.4, 1.2.1.18, 1.2.1.19, 1.2.1.21, 1.2.1.22, 1.2.1.24, 1.2.1.28, 1.2.1.3, 1.2.1.31, 1.2.1.32, 1.2.1.36, 1.2.1.39, 1.2.1.41, 1.2.1.46, 1.2.1.47, 1.2.1.48, 1.2.1.5, 1.2.1.69, 1.2.1.8, 1.5.1.12
   H2O + acetaldehyde + NAD(+) ⇌ 2 H(+) + NADH(2-) + acetate  (intracellular)
   Genes: Hbal_2744 or MetaCyc_GHMV_179_MONOMER or MetaCyc_GHMV_2518_MONOMER or MetaCyc_GHMV_2546_MONOMER or MetaCyc_GHMV_2647_MONOMER or MetaCyc_GHMV_2743_MONOMER
   KEGG R00710

19. ATP:acetate adenylyltransferase (MNXR56306_i), EC 6.2.1.1
   H(+) + acetate + ATP ⇌ diphosphate(3-) + acetyl AMP  (intracellular)
   Genes: Hbal_1679
   KEGG R00316

20. acetyl adenylate:CoA acetyltransferase (MNXR56276_i), EC 6.2.1.1
   H(+) + AMP + acetyl-CoA(4-) ⇌ CoA + acetyl AMP  (intracellular)
   Genes: Hbal_1679
   KEGG R00236

21. diphosphate:oxaloacetate carboxy-lyase (transphosphorylating;phosphoenolpyruvate-forming) (MNXR6073_i), EC 4.1.1.38
   CO(2) + phosphoenolpyruvate + phosphate ⇌ diphosphate(3-) + oxaloacetate  (intracellular)
   Genes: MetaCyc_GHMV_1982_MONOMER
   KEGG R00346

22. GTP:oxaloacetate carboxy-lyase (adding GTP;phosphoenolpyruvate-forming) (MNXR55831_i), EC 4.1.1.32
   H(+) + oxaloacetate + GTP ⇌ CO(2) + GDP(2-) + phosphoenolpyruvate  (intracellular)
   Genes: Hbal_1952 or MetaCyc_GHMV_1982_MONOMER
   KEGG R00431

23. ITP:oxaloacetate carboxy-lyase (adding ITP; phosphoenolpyruvate-forming) (MNXR57656_i), EC 4.1.1.32, 4.1.1.49
   H(+) + CO(2) + phosphoenolpyruvate + IDP ⇌ ITP(3-) + oxaloacetate  (intracellular)
   Genes: Hbal_1952
   KEGG R00726

24. (S)-malate:NADP+ oxidoreductase (MNXR3468_i), EC 1.1.1.299, 1.1.1.82
   H(+) + oxaloacetate + NADPH ⇌ NADP(+) + (S)-malate  (intracellular)
   Genes: Hbal_2253 or MetaCyc_GHMV_2296_MONOMER
   KEGG R00343

25. Acetaldehyde:NADP+ oxidoreductase (MNXR658_i), EC 1.2.1.3, 1.2.1.4, 1.2.1.5
   H2O + NADP(+) + acetaldehyde ⇌ 2 H(+) + acetate + NADPH  (intracellular)
   Genes: Hbal_2744
   KEGG R00711

26. Acetate:CoA ligase (ADP-forming) (MNXR9724_i), EC 6.2.1.13
   CoA + acetate + ATP ⇌ acetyl-CoA(4-) + ADP + phosphate  (intracellular)
   Genes: Hbal_1679
   KEGG R00229

27. acetyl-CoA:3-methyl-2-oxobutanoate C-acetyltransferase (thioester-hydrolysing, carboxymethyl-forming) (MNXR3135_i), EC 2.3.3.13, 4.1.3.12
   H2O + acetyl-CoA(4-) + 3-methyl-2-oxobutanoate ⇌ H(+) + CoA + (2S)-2-isopropylmalate(2-)  (intracellular)
   Genes: Hbal_0478 or MetaCyc_GHMV_482_MONOMER
   KEGG R01213

28. Acetyl-CoA:carbon-dioxide ligase (ADP-forming) (MNXR358_i), EC 6.4.1.2
   H(+) + malonyl-CoA(5-) + ADP + phosphate ⇌ acetyl-CoA(4-) + ATP + bicarbonate  (intracellular)
   Genes: Hbal_0791 or Hbal_1901 or Hbal_1902 or Hbal_2343
   KEGG R00742

29. Acetyl-CoA:formate C-acetyltransferase (MNXR4175_i), EC 1.97.1.4, 2.3.1.54
   CoA + pyruvate ⇌ acetyl-CoA(4-) + formate  (intracellular)
   Genes: Hbal_1617 or Hbal_1685 or Hbal_1686 or Hbal_1687 or Hbal_1688 or Hbal_2239
   KEGG R00212

30. acetaldehyde:NAD+ oxidoreductase (CoA-acetylating) (MNXR353_i), EC 1.2.1.10
   H(+) + NADH(2-) + acetyl-CoA(4-) ⇌ CoA + acetaldehyde + NAD(+)  (intracellular)
   Genes: MetaCyc_GHMV_179_MONOMER or MetaCyc_GHMV_2518_MONOMER or MetaCyc_GHMV_2546_MONOMER or MetaCyc_GHMV_2647_MONOMER or MetaCyc_GHMV_2743_MONOMER
   KEGG R00228

31. enzyme N6-(dihydrolipoyl)lysine:NAD+ oxidoreductase (MNXR60456_i), EC 1.8.1.4
   H(+) + NADH(2-) + Enzyme N6-(lipoyl)lysine ⇌ dihydrolipoylprotein + NAD(+)  (intracellular)
   Genes: Hbal_1617 or Hbal_1685 or Hbal_2239 or Hbal_2244 or Hbal_2245 or Hbal_1614 or Hbal_1615 or Hbal_1616 or Hbal_1686 or Hbal_1687 or Hbal_1688
   KEGG R07618

32. (R)-Lactate:NAD+ oxidoreductase (MNXR3212_i), EC 1.1.1.28
   H(+) + NADH(2-) + pyruvate ⇌ (R)-lactate + NAD(+)  (intracellular)
   KEGG R00704

33. (R)-S-Lactoylglutathione hydrolase (MNXR2772_i), EC 3.1.2.6
   H(+) + (R)-lactate + glutathione ⇌ (R)-S-lactoylglutathionate(1-) + H2O  (intracellular)
   Genes: Hbal_2356 or MetaCyc_GHMV_2400_MONOMER
   KEGG R01736

34. (R)-S-Lactoylglutathione methylglyoxal-lyase (isomerizing) (MNXR3231_i), EC 4.4.1.5
   methylglyoxal + glutathione ⇌ (R)-S-lactoylglutathionate(1-)  (intracellular)
   Genes: Hbal_3122
   KEGG R02530

35. acetyl-CoA:phosphate acetyltransferase (MNXR4502_i), EC 2.3.1.8
   CoA + acetyl phosphate(2-) ⇌ acetyl-CoA(4-) + phosphate  (intracellular)
   Genes: MetaCyc_GHMV_3147_MONOMER
   KEGG R00230

36. ATP:acetate phosphotransferase (MNXR390_i), EC 2.7.2.1, 2.7.2.15
   acetyl phosphate(2-) + ADP ⇌ acetate + ATP  (intracellular)
   KEGG R00315

37. oxaloacetate carboxy-lyase (pyruvate-forming) (MNXR3932_i), EC 1.1.1.38, 1.1.1.40, 4.1.1.-, 4.1.1.3
   H(+) + oxaloacetate ⇌ CO(2) + pyruvate  (intracellular)
   Genes: MetaCyc_GHMV_1565_MONOMER
   KEGG R00217, R00219

38. ATP:pyruvate,water phosphotransferase (MNXR4414_i), EC 2.7.9.2
   H2O + pyruvate + ATP ⇌ 2 H(+) + AMP + phosphoenolpyruvate + phosphate  (intracellular)
   Genes: Hbal_1543
   KEGG R00199

39. Succinate:ubiquinone oxidoreductase (MNXR35686_i), EC 1.3.5.1
   succinate(2-) + Ubiquinone ⇌ Ubiquinol + fumarate(2-)  (intracellular)
   Genes: Hbal_0301 or Hbal_0302 or Hbal_0303 or Hbal_0305 or Hbal_1498
   KEGG R02164